A KEGG organism pathway
Organism: Cyanobacterium endosymbiont of Epithemia clementina (Prokaryotes > Bacteria > Cyanobacteriota > unclassified Cyanobacteria)
Derived from the reference map by orthology, which does not show that the pathway is active here.
Only part of this genome's gene assignments is listed here.

Genes
- ligA (P3F56_06960): DNA ligase (NAD+) [K01972; EC 6.5.1.2]
- polA (P3F56_07595): DNA polymerase I [K02335; EC 2.7.7.7]
- uvrA (P3F56_04310): excinuclease ABC subunit A [K03701]
- uvrB (P3F56_03220): excinuclease ABC subunit B [K03702]
- uvrC (P3F56_05870): excinuclease ABC subunit C [K03703]
- mfd (P3F56_00425): transcription-repair coupling factor (superfamily II helicase) [K03723; EC 5.6.2.4]

Name of this pathway: Nucleotide excision repair - Cyanobacterium endosymbiont of Epithemia clementina
KEGG pathway ceec03420
Class: Genetic Information Processing > Replication and repair
